Cardiolipin Biosynthesis CL(18:2(9Z,12Z)/16:1(9Z)/20:4(5Z,8Z,11Z,14Z)/18:1(9Z)) (SMP0294906)

Organism: Mus musculus
Category: Metabolite Pathway / Metabolic

Summary:
Cardiolipin (CL) is an important component of the inner mitochondrial membrane where it constitutes about 20% of the total lipid composition. It is essential for the optimal function of numerous enzymes that are involved in mitochondrial energy metabolism (Wikipedia). Cardiolipin biosynthesis occurs mainly in the mitochondria, but there also exists an alternative synthesis route for CDP-diacylglycerol that takes place in the endoplasmic reticulum. This second route may supplement this pathway. All membrane-localized enzymes are coloured dark green in the image. First, dihydroxyacetone phosphate (or glycerone phosphate) from glycolysis is used by the cytosolic enzyme glycerol-3-phosphate dehydrogenase [NAD(+)] to synthesize sn-glycerol 3-phosphate. Second, the mitochondrial outer membrane enzyme glycerol-3-phosphate acyltransferase esterifies an acyl-group to the sn-1 position of sn-glycerol 3-phosphate to form 1-acyl-sn-glycerol 3-phosphate (lysophosphatidic acid or LPA). Third, the enzyme 1-acyl-sn-glycerol-3-phosphate acyltransferase converts LPA into phosphatidic acid (PA or 1,2-diacyl-sn-glycerol 3-phosphate) by esterifying an acyl-group to the sn-2 position of the glycerol backbone. PA is then transferred to the inner mitochondrial membrane to continue cardiolipin synthesis. Fourth, magnesium-dependent phosphatidate cytidylyltransferase catalyzes the conversion of PA into CDP-diacylglycerol. Fifth, CDP-diacylglycerol--glycerol-3-phosphate 3-phosphatidyltransferase synthesizes phosphatidylglycerophosphate (PGP). Sixth, phosphatidylglycerophosphatase and protein-tyrosine phosphatase dephosphorylates PGP to form phosphatidylglycerol (PG). Last, cardiolipin synthase catalyzes the synthesis of cardiolipin by transferring a phosphatidyl group from a second CDP-diacylglycerol to PG. It requires a divalent metal cation cofactor.

Reactions among these elements:
1. Dihydroxyacetone phosphate + NADH => Glycerol 3-phosphate + NAD; enzyme: Glycerol-3-phosphate dehydrogenase [NAD(+)], cytoplasmic (Gpd1)
2. Linoleoyl-CoA + Glycerol 3-phosphate => Coenzyme A + LysoPA(18:2(9Z,12Z)/0:0); enzyme: Glycerol-3-phosphate acyltransferase (Gpam), glycerol-3-phosphate acyltransferase
3. LysoPA(18:2(9Z,12Z)/0:0) + Palmitoleyl-CoA => PA(18:2(9Z,12Z)/16:1(9Z)) + Coenzyme A; enzyme: 1-Acyl-sn-glycerol-3-phosphate acyltransferase epsilon (Agpat5)
4. Cytidine triphosphate + PA(18:2(9Z,12Z)/16:1(9Z)) => Pyrophosphate + CDP-DG(18:2(9Z,12Z)/16:1(9Z)); enzyme: Phosphatidate cytidylyltransferase 2 (Cds2)
5. CDP-DG(18:2(9Z,12Z)/16:1(9Z)) + Glycerol 3-phosphate => PGP(18:2(9Z,12Z)/16:1(9Z)) + Cytidine monophosphate; enzyme: CDP-diacylglycerol--glycerol-3-phosphate 3-phosphatidyltransferase, mitochondrial (Pgs1)

Proteins:
Glycerol-3-phosphate dehydrogenase [NAD(+)], cytoplasmic (Gpd1, P13707); Glycerol-3-phosphate dehydrogenase [NAD(+)], cytoplasmic (Gpd1, Q5DTS5); 1-Acyl-sn-glycerol-3-phosphate acyltransferase epsilon (Agpat5, Q9D1E8); 1-acyl-sn-glycerol-3-phosphate acyltransferase epsilon (Agpat5, Q8CGN6); Phosphatidate cytidylyltransferase 2 (Cds2, Q99L43); Phosphatidate cytidylyltransferase 2 (Cds2, Q6NSU1); CDP-diacylglycerol--glycerol-3-phosphate 3-phosphatidyltransferase, mitochondrial (Pgs1, Q8BHF7); CDP-diacylglycerol--glycerol-3-phosphate 3-phosphatidyltransferase, mitochondrial (Pgs1, Q8R4R7); Phosphatidylglycerophosphatase and protein-tyrosine phosphatase 1 (Ptpmt1, Q66GT5); Phosphatidylglycerophosphatase and protein-tyrosine phosphatase 1 (Ptpmt1, Q9D622); Glycerol-3-phosphate acyltransferase; Cardiolipin synthase

Genes in the diagram:
Gpam, Crls1

Metabolites:
CDP-DG(18:2(9Z,12Z)/16:1(9Z)); CDP-DG(20:4(5Z,8Z,11Z,14Z)/18:1(9Z)); Coenzyme A; Cytidine monophosphate; Cytidine triphosphate; Dihydroxyacetone phosphate; Glycerol 3-phosphate; Hydrogen Ion; Linoleoyl-CoA; LysoPA(18:2(9Z,12Z)/0:0); NAD; NADH; PA(18:2(9Z,12Z)/16:1(9Z)); Palmitoleyl-CoA; PG(16:0/16:0); PGP(18:2(9Z,12Z)/16:1(9Z)); Phosphate; Pyrophosphate; Water

References:
PMID 3027100, PMID 3755721, PMID 3015943, PMID 1721057, PMID 16682971, PMID 16141072